# Biosynthesis of cofactors - Bombus affinis (rusty patched bumble bee)
KEGG pathway baff01240
Organism: Bombus affinis (rusty patched bumble bee) (Eukaryotes > Animals > Insects > Hymenoptera)
Derived from the reference map by orthology, which does not show that the pathway is active here.
Class: Pathway map

[Adenine ribonucleotide biosynthesis, IMP => ADP,ATP (module M00049, complete in this genome)]
(1) IMP => N6-(1,2-Dicarboxyethyl)-AMP. GTP + IMP + L-Aspartate <=> GDP + Orthophosphate + N6-(1,2-Dicarboxyethyl)-AMP (R01135, EC 6.3.4.4). Catalysed by adenylosuccinate synthase: Adss (126923297).
(2) N6-(1,2-Dicarboxyethyl)-AMP => AMP. N6-(1,2-Dicarboxyethyl)-AMP <=> Fumarate + AMP (R01083, EC 4.3.2.2). Catalysed by adenylosuccinate lyase: Adsl (126923071).
(3) AMP => ADP. ATP + AMP <=> 2 ADP (R00127, EC 2.7.4.3). Catalysed by adenylate kinase: 126916784, Ak2 (126920545), Ak1 (126928798); adenylate kinase: Ak6 (126919140). Alternatively: Nucleoside triphosphate + AMP <=> NDP + ADP (R00333, EC 2.7.4.10). Catalysed by nucleoside-triphosphate--adenylate kinase: Ak3 (126917281).
(4) ADP => ATP. ATP + NDP <=> ADP + Nucleoside triphosphate (R00331, EC 2.7.4.6). Catalysed by nucleoside-diphosphate kinase: 126916239, awd (126922690), nmdyn-D7 (126926588).

[Pyrimidine ribonucleotide biosynthesis, UMP => UDP/UTP,CDP/CTP (module M00052, complete in this genome)]
(1) UMP <=> UDP. ATP + UMP <=> ADP + UDP (R00158, EC 2.7.4.14). Catalysed by UMP-CMP kinase: Dak1 (126915671).
(2) UDP <=> UTP. ATP + UDP <=> ADP + UTP (R00156, EC 2.7.4.6). Catalysed by nucleoside-diphosphate kinase: 126916239, awd, nmdyn-D7.
(3) UTP => CTP. ATP + UTP + Ammonia <=> ADP + Orthophosphate + CTP (R00571, EC 6.3.4.2). Catalysed by CTP synthase: Ctps (126925089). Alternatively: ATP + UTP + L-Glutamine + H2O <=> ADP + Orthophosphate + CTP + L-Glutamate (R00573, EC 6.3.4.2). Catalysed by CTP synthase: Ctps.
(4) CTP <=> CDP. ATP + CDP <=> ADP + CTP (R00570, EC 2.7.4.6). Catalysed by nucleoside-diphosphate kinase: 126916239, awd, nmdyn-D7.

[C1-unit interconversion, eukaryotes (module M00141, complete in this genome)]
(1) Tetrahydrofolate => 5,10-Methylenetetrahydrofolate. 5,10-Methylenetetrahydrofolate + Glycine + H2O <=> Tetrahydrofolate + L-Serine (R00945, EC 2.1.2.1). Catalysed by glycine hydroxymethyltransferase: Shmt (126917462).
(2) 5,10-Methylenetetrahydrofolate <=> 5,10-Methenyltetrahydrofolate. 5,10-Methylenetetrahydrofolate + NADP+ <=> 5,10-Methenyltetrahydrofolate + NADPH (R01220, EC 1.5.1.5). Catalysed by methylenetetrahydrofolate dehydrogenase (NADP+) / methenyltetrahydrofolate cyclohydrolase / formyltetrahydrofolate synthetase: pug (126921662). Alternatively: 5,10-Methylenetetrahydrofolate + NAD+ <=> 5,10-Methenyltetrahydrofolate + NADH (R01218, EC 1.5.1.15). Catalysed by methylenetetrahydrofolate dehydrogenase(NAD+) / 5,10-methenyltetrahydrofolate cyclohydrolase: Nmdmc (126918057).
(3) 5,10-Methenyltetrahydrofolate <=> 10-Formyltetrahydrofolate. 5,10-Methenyltetrahydrofolate + H2O <=> 10-Formyltetrahydrofolate + H+ (R01655, EC 3.5.4.9). Catalysed by methylenetetrahydrofolate dehydrogenase (NADP+) / methenyltetrahydrofolate cyclohydrolase / formyltetrahydrofolate synthetase: pug; methylenetetrahydrofolate dehydrogenase(NAD+) / 5,10-methenyltetrahydrofolate cyclohydrolase: Nmdmc.
(4) 10-Formyltetrahydrofolate => Tetrahydrofolate. Tetrahydrofolate + Formate + ATP <=> ADP + Orthophosphate + 10-Formyltetrahydrofolate (R00943, EC 6.3.4.3). Catalysed by methylenetetrahydrofolate dehydrogenase (NADP+) / methenyltetrahydrofolate cyclohydrolase / formyltetrahydrofolate synthetase: pug.

[Coenzyme A biosynthesis, pantothenate => CoA (module M00120, complete in this genome)]
(1) Pantothenate => D-4'-Phosphopantothenate. ATP + Pantothenate <=> ADP + D-4'-Phosphopantothenate (R03018, EC 2.7.1.33). Catalysed by type II pantothenate kinase: fbl (126924377).
(2) D-4'-Phosphopantothenate => (R)-4'-Phosphopantothenoyl-L-cysteine. ATP + D-4'-Phosphopantothenate + L-Cysteine <=> AMP + Diphosphate + (R)-4'-Phosphopantothenoyl-L-cysteine (R04230, EC 6.3.2.51). Catalysed by phosphopantothenate---cysteine ligase (ATP): Ppcs (126914070).
(3) (R)-4'-Phosphopantothenoyl-L-cysteine => Pantetheine 4'-phosphate. (R)-4'-Phosphopantothenoyl-L-cysteine <=> Pantetheine 4'-phosphate + CO2 (R03269, EC 4.1.1.36). Catalysed by phosphopantothenoylcysteine decarboxylase: Ppcdc (126920305).
(4) Pantetheine 4'-phosphate => Dephospho-CoA. ATP + Pantetheine 4'-phosphate <=> Diphosphate + Dephospho-CoA (R03035, EC 2.7.7.3). Catalysed by phosphopantetheine adenylyltransferase / dephospho-CoA kinase: Ppat-Dpck (126915577).
(5) Dephospho-CoA => CoA. ATP + Dephospho-CoA <=> ADP + CoA (R00130, EC 2.7.1.24). Catalysed by phosphopantetheine adenylyltransferase / dephospho-CoA kinase: Ppat-Dpck.

[Molybdenum cofactor biosynthesis, GTP => molybdenum cofactor (module M00880, complete in this genome)]
(1) GTP => (8S)-3',8-Cyclo-7,8-dihydroguanosine 5'-triphosphate. GTP + S-Adenosyl-L-methionine + Reduced acceptor <=> (8S)-3',8-Cyclo-7,8-dihydroguanosine 5'-triphosphate + 5'-Deoxyadenosine + L-Methionine + Acceptor (R09394, EC 4.1.99.22). Catalysed by GTP 3',8-cyclase / cyclic pyranopterin monophosphate synthase: Mocs1 (126918452).
(2) (8S)-3',8-Cyclo-7,8-dihydroguanosine 5'-triphosphate => Precursor Z. (8S)-3',8-Cyclo-7,8-dihydroguanosine 5'-triphosphate + H2O <=> Precursor Z + Diphosphate (R11372, EC 4.6.1.17). Catalysed by GTP 3',8-cyclase / cyclic pyranopterin monophosphate synthase: Mocs1.
(3) Precursor Z => Molybdopterin. Precursor Z + 2 Thiocarboxy-[sulfur-carrier protein] <=> Molybdopterin + 2 Sulfur-carrier protein (R09395, EC 2.8.1.12). Catalysed by molybdopterin synthase catalytic subunit: Mocs2B (126921756).
(4) Molybdopterin => Adenylated molybdopterin. ATP + Molybdopterin <=> Diphosphate + Adenylated molybdopterin (R09726, EC 2.7.7.75). Catalysed by gephyrin: cin (126918360).
(5) Adenylated molybdopterin => Molybdoenzyme molybdenum cofactor. Adenylated molybdopterin + Molybdate <=> Molybdoenzyme molybdenum cofactor + AMP + H2O (R09735, EC 2.10.1.1). Catalysed by gephyrin: cin.

[Glutathione biosynthesis, glutamate => glutathione (module M00118, complete in this genome)]
(1) L-Glutamate => gamma-L-Glutamyl-L-cysteine. ATP + L-Glutamate + L-Cysteine <=> ADP + Orthophosphate + gamma-L-Glutamyl-L-cysteine (R00894, EC 6.3.2.2). Catalysed by glutamate---cysteine ligase catalytic subunit: Gclc (126926497); glutamate---cysteine ligase regulatory subunit: Gclm (126915296).
(2) gamma-L-Glutamyl-L-cysteine => Glutathione. ATP + gamma-L-Glutamyl-L-cysteine + Glycine <=> ADP + Orthophosphate + Glutathione (R00497, EC 6.3.2.3). Catalysed by glutathione synthase: 126914516, 126915319.

[Heme biosynthesis, plants and bacteria, glutamate => heme (module M00121, partly present)]
(1) L-Glutamate => L-Glutamyl-tRNA(Glu). tRNA(Glu) + L-Glutamate + ATP <=> L-Glutamyl-tRNA(Glu) + Diphosphate + AMP (R05578, EC 6.1.1.17). Catalysed by glutamyl-tRNA synthetase: GluRS-m (126924564), 126924687; bifunctional glutamyl/prolyl-tRNA synthetase: GluProRS (126926508).
(2) L-Glutamyl-tRNA(Glu) => (S)-4-Amino-5-oxopentanoate. Reaction R04109. No gene is listed for this step.
(3) (S)-4-Amino-5-oxopentanoate => 5-Aminolevulinate. Reaction R02272. No gene is listed for this step.
(4) 5-Aminolevulinate => Porphobilinogen. Reaction R00036. No gene is listed for this step.
(5) Porphobilinogen => Hydroxymethylbilane. 4 Porphobilinogen + H2O <=> Hydroxymethylbilane + 4 Ammonia (R00084, EC 2.5.1.61). Catalysed by hydroxymethylbilane synthase: l(3)02640 (126918592).
(6) Hydroxymethylbilane => Uroporphyrinogen III. Hydroxymethylbilane <=> Uroporphyrinogen III + H2O (R03165, EC 4.2.1.75). Catalysed by uroporphyrinogen-III synthase: Uros1 (126921878).
(7) Uroporphyrinogen III => Coproporphyrinogen III. Uroporphyrinogen III <=> Coproporphyrinogen III + 4 CO2 (R03197, EC 4.1.1.37). Catalysed by uroporphyrinogen decarboxylase: Urod (126922152).
(8) Coproporphyrinogen III => Protoporphyrinogen IX. Coproporphyrinogen III + Oxygen <=> Protoporphyrinogen IX + 2 CO2 + 2 H2O (R03220, EC 1.3.3.3). Catalysed by coproporphyrinogen III oxidase: Coprox (126924137).
(9) Protoporphyrinogen IX => Protoporphyrin. Protoporphyrinogen IX + 3 Oxygen <=> Protoporphyrin + 3 Hydrogen peroxide (R03222, EC 1.3.3.4). Catalysed by protoporphyrinogen/coproporphyrinogen III oxidase: Ppox (126917057).
(10) Protoporphyrin => Heme. Protoporphyrin + Fe2+ <=> Heme + 2 H+ (R00310, EC 4.98.1.1). Catalysed by protoporphyrin/coproporphyrin ferrochelatase: FeCH (126919876).

[Ubiquinone biosynthesis, eukaryotes, 4-hydroxybenzoate + polyprenyl-PP => ubiquinone (module M00128, partly present)]
(1) 4-Hydroxybenzoate + all-trans-Polyprenyl diphosphate => 4-Hydroxy-3-polyprenylbenzoate. all-trans-Polyprenyl diphosphate + 4-Hydroxybenzoate <=> 4-Hydroxy-3-polyprenylbenzoate + Diphosphate (R05000, EC 2.5.1.39). Catalysed by 4-hydroxybenzoate polyprenyltransferase: Coq2 (126915666).
(2) 4-Hydroxy-3-polyprenylbenzoate => 3,4-Dihydroxy-5-polyprenylbenzoate. 4-Hydroxy-3-polyprenylbenzoate + 2 Reduced [2Fe-2S] ferredoxin + Oxygen + 2 H+ <=> 3,4-Dihydroxy-5-polyprenylbenzoate + 2 Oxidized [2Fe-2S] ferredoxin + H2O (R08770, EC 1.14.15.45). Catalysed by 4-hydroxy-3-polyprenylbenzoate 5-hydroxylase / 2-methoxy-6-polyprenylphenol 4-hydroxylase: Coq6 (126922322).
(3) 3,4-Dihydroxy-5-polyprenylbenzoate => 3-Methoxy-4-hydroxy-5-polyprenylbenzoate. 3,4-Dihydroxy-5-polyprenylbenzoate + S-Adenosyl-L-methionine <=> 3-Methoxy-4-hydroxy-5-polyprenylbenzoate + S-Adenosyl-L-homocysteine (R08771, EC 2.1.1.114). Catalysed by polyprenyldihydroxybenzoate methyltransferase / 3-demethylubiquinol 3-O-methyltransferase: Coq3 (126925783).
(4) 3-Methoxy-4-hydroxy-5-polyprenylbenzoate => 2-Polyprenyl-6-methoxyphenol. Reaction R08772. No gene is listed for this step.
(5) 2-Polyprenyl-6-methoxyphenol => 2-Methoxy-6-all-trans-polyprenyl-1,4-benzoquinol. 2-Polyprenyl-6-methoxyphenol + 2 Reduced [2Fe-2S] ferredoxin + Oxygen + 2 H+ <=> 2-Methoxy-6-all-trans-polyprenyl-1,4-benzoquinol + 2 Oxidized [2Fe-2S] ferredoxin + H2O (R13426, EC 1.14.15.46). Catalysed by 4-hydroxy-3-polyprenylbenzoate 5-hydroxylase / 2-methoxy-6-polyprenylphenol 4-hydroxylase: Coq6.
(6) 2-Methoxy-6-all-trans-polyprenyl-1,4-benzoquinol => 5-Methoxy-2-methyl-3-(all-trans-polyprenyl)benzene-1,4-diol. S-Adenosyl-L-methionine + 2-Methoxy-6-all-trans-polyprenyl-1,4-benzoquinol <=> S-Adenosyl-L-homocysteine + 5-Methoxy-2-methyl-3-(all-trans-polyprenyl)benzene-1,4-diol (R09737, EC 2.1.1.201). Catalysed by 2-methoxy-6-polyprenyl-1,4-benzoquinol methylase: Coq5 (126922156).
(7) 5-Methoxy-2-methyl-3-(all-trans-polyprenyl)benzene-1,4-diol => 2-Polyprenyl-3-methyl-6-methoxy-1,4-benzoquinone. Reaction R13456. No gene is listed for this step.
(8) 2-Polyprenyl-3-methyl-6-methoxy-1,4-benzoquinone => 2-Polyprenyl-3-methyl-5-hydroxy-6-methoxy-1,4-benzoquinone. 2-Polyprenyl-3-methyl-6-methoxy-1,4-benzoquinone + NADH + Oxygen <=> 2-Polyprenyl-3-methyl-5-hydroxy-6-methoxy-1,4-benzoquinone + NAD+ + H2O (R13408, EC 1.14.13.253). Catalysed by 3-demethoxyubiquinone 3-hydroxylase (NADH): Coq7 (126921678).
(9) 2-Polyprenyl-3-methyl-5-hydroxy-6-methoxy-1,4-benzoquinone => Ubiquinone. 2-Polyprenyl-3-methyl-5-hydroxy-6-methoxy-1,4-benzoquinone + S-Adenosyl-L-methionine <=> Ubiquinone + S-Adenosyl-L-homocysteine (R08781, EC 2.1.1.64). Catalysed by polyprenyldihydroxybenzoate methyltransferase / 3-demethylubiquinol 3-O-methyltransferase: Coq3.

[Ascorbate biosynthesis, animals, glucose-1P => ascorbate (module M00129, partly present)]
(1) D-Glucose 1-phosphate => UDP-glucose. UTP + D-Glucose 1-phosphate <=> Diphosphate + UDP-glucose (R00289, EC 2.7.7.9). Catalysed by UTP--glucose-1-phosphate uridylyltransferase: UGP (126925585).
(2) UDP-glucose => UDP-glucuronate. UDP-glucose + H2O + 2 NAD+ <=> UDP-glucuronate + 2 NADH + 2 H+ (R00286, EC 1.1.1.22). Catalysed by UDPglucose 6-dehydrogenase: sgl (126915229).
(3) UDP-glucuronate => beta-D-Glucuronoside. UDP-glucuronate + ROH <=> UDP + beta-D-Glucuronoside (R01383, EC 2.4.1.17). Catalysed by glucuronosyltransferase: 126914046, 126914154, 126917896, 126917897, 126917898, 126919240, 126919372.
(4) beta-D-Glucuronoside => D-Glucuronate. H2O + beta-D-Glucuronoside <=> D-Glucuronate + Alcohol (R01478, EC 3.2.1.31). Catalysed by beta-glucuronidase: 126920299.
(5) D-Glucuronate => L-Gulonate. L-Gulonate + NADP+ <=> D-Glucuronate + NADPH + H+ (R01481, EC 1.1.1.2). Catalysed by alcohol dehydrogenase (NADP+): 126922262, 126923601.
(6) L-Gulonate => L-Gulono-1,4-lactone. L-Gulono-1,4-lactone + H2O <=> L-Gulonate (R02933, EC 3.1.1.17). Catalysed by gluconolactonase: 126925485, 126925486.
(7) L-Gulono-1,4-lactone => Ascorbate. Reaction R03184 then R00647 or R10053. No gene is listed for this step.

[De novo pyrimidine biosynthesis, glutamine (+ PRPP) => UMP (module M00051, partly present)]
(1) L-Glutamine => Carbamoyl phosphate. 2 ATP + L-Glutamine + HCO3- + H2O <=> 2 ADP + Orthophosphate + L-Glutamate + Carbamoyl phosphate (R00575, EC 6.3.5.5). Catalysed by carbamoyl-phosphate synthase / aspartate carbamoyltransferase / dihydroorotase: rudimentary (126922667).
(2) Carbamoyl phosphate => N-Carbamoyl-L-aspartate. Carbamoyl phosphate + L-Aspartate <=> Orthophosphate + N-Carbamoyl-L-aspartate (R01397, EC 2.1.3.2). Catalysed by carbamoyl-phosphate synthase / aspartate carbamoyltransferase / dihydroorotase: rudimentary.
(3) N-Carbamoyl-L-aspartate => (S)-Dihydroorotate. (S)-Dihydroorotate + H2O <=> N-Carbamoyl-L-aspartate (R01993, EC 3.5.2.3). Catalysed by carbamoyl-phosphate synthase / aspartate carbamoyltransferase / dihydroorotase: rudimentary.
(4) (S)-Dihydroorotate => Orotate. (S)-Dihydroorotate + Quinone <=> Orotate + Hydroquinone (R01868, EC 1.3.5.2). Catalysed by dihydroorotate dehydrogenase: Dhod (126923976).
(5) Orotate + 5-Phospho-alpha-D-ribose 1-diphosphate => Orotidine 5'-phosphate. Orotidine 5'-phosphate + Diphosphate <=> Orotate + 5-Phospho-alpha-D-ribose 1-diphosphate (R01870, EC 2.4.2.10). Catalysed by uridine monophosphate synthetase: r-l (126923745).
(6) Orotidine 5'-phosphate => UMP. Orotidine 5'-phosphate <=> UMP + CO2 (R00965, EC 4.1.1.23). Catalysed by uridine monophosphate synthetase: r-l.

[Heme biosynthesis, bacteria, glutamyl-tRNA => coproporphyrin III => heme (module M00926, partly present)]
(1) L-Glutamyl-tRNA(Glu) => (S)-4-Amino-5-oxopentanoate. Reaction R04109. No gene is listed for this step.
(2) (S)-4-Amino-5-oxopentanoate => 5-Aminolevulinate. Reaction R02272. No gene is listed for this step.
(3) 5-Aminolevulinate => Porphobilinogen. Reaction R00036. No gene is listed for this step.
(4) Porphobilinogen => Hydroxymethylbilane. Reaction R00084 (l(3)02640), as in step 5 of module M00121.
(5) Hydroxymethylbilane => Uroporphyrinogen III. Reaction R03165 (Uros1), as in step 6 of module M00121.
(6) Uroporphyrinogen III => Coproporphyrinogen III. Reaction R03197 (Urod), as in step 7 of module M00121.
(7) Coproporphyrinogen III => Coproporphyrin III. Coproporphyrinogen III + 3 Oxygen <=> Coproporphyrin III + 3 Hydrogen peroxide (R04178, EC 1.3.3.15). Catalysed by protoporphyrinogen/coproporphyrinogen III oxidase: Ppox.
(8) Coproporphyrin III => Fe-coproporphyrin III. Fe-coproporphyrin III + 2 H+ <=> Coproporphyrin III + Fe2+ (R11329, EC 4.99.1.9). Catalysed by protoporphyrin/coproporphyrin ferrochelatase: FeCH.
(9) Fe-coproporphyrin III => Heme. Reaction R11522. No gene is listed for this step.

[Lipoic acid biosynthesis, plants and bacteria, octanoyl-ACP => dihydrolipoyl-E2/H (module M00881, partly present)]
(1) Octanoyl-[acp] => [Lipoyl-carrier protein E2]-N6-octanoyl-L-lysine. Octanoyl-[acp] + Lipoyl-carrier protein E2 <=> [Lipoyl-carrier protein E2]-N6-octanoyl-L-lysine + Acyl-carrier protein (R12427, EC 2.3.1.181). Catalysed by lipoyltransferase 1: Lipt1 (126916558).
(2) [Lipoyl-carrier protein E2]-N6-octanoyl-L-lysine => Enzyme N6-(dihydrolipoyl)lysine. [Lipoyl-carrier protein E2]-N6-octanoyl-L-lysine + [Fe-S] cluster scaffold protein carrying a [4Fe-4S]2+ cluster + 2 S-Adenosyl-L-methionine + 2 Reduced [2Fe-2S] ferredoxin + 8 H+ <=> Enzyme N6-(dihydrolipoyl)lysine + [Fe-S] cluster scaffold protein + 2 Hydrogen sulfide + 4 Fe2+ + 2 L-Methionine + 2 5'-Deoxyadenosine + 2 Oxidized [2Fe-2S] ferredoxin (R12423, EC 2.8.1.8). Catalysed by lipoyl synthase: Las (126919694).
(3) From the substrate of step 1: Octanoyl-[acp] => [Glycine cleavage system H]-N6-octanoyl-L-lysine. Reaction R12428. No gene is listed for this step.
(4) [Glycine cleavage system H]-N6-octanoyl-L-lysine => Dihydrolipoylprotein. [Glycine cleavage system H]-N6-octanoyl-L-lysine + [Fe-S] cluster scaffold protein carrying a [4Fe-4S]2+ cluster + 2 S-Adenosyl-L-methionine + 2 Reduced [2Fe-2S] ferredoxin + 8 H+ <=> Dihydrolipoylprotein + [Fe-S] cluster scaffold protein + 2 Hydrogen sulfide + 4 Fe2+ + 2 L-Methionine + 2 5'-Deoxyadenosine + 2 Oxidized [2Fe-2S] ferredoxin (R12424, EC 2.8.1.8). Catalysed by lipoyl synthase: Las.

[Further reactions]
  Malonyl-[acp] methyl ester => 3-Ketoglutaryl-[acp] methyl ester. Malonyl-[acp] methyl ester + Malonyl-[acyl-carrier protein] <=> 3-Ketoglutaryl-[acp] methyl ester + CO2 + Acyl-carrier protein (R10115, EC 2.3.1.179). Catalysed by 3-oxoacyl-[acyl-carrier-protein] synthase II: 126916620.
  Glutaryl-[acp] methyl ester => 3-Ketopimeloyl-[acp] methyl ester. Glutaryl-[acp] methyl ester + Malonyl-[acyl-carrier protein] <=> 3-Ketopimeloyl-[acp] methyl ester + CO2 + Acyl-carrier protein (R10119, EC 2.3.1.179). Catalysed by 3-oxoacyl-[acyl-carrier-protein] synthase II: 126916620.
  Riboflavin => FMN. ATP + Riboflavin <=> ADP + FMN (R00549, EC 2.7.1.26). Catalysed by riboflavin kinase: Rfk (126925405).
  FMN => FAD. ATP + FMN <=> Diphosphate + FAD (R00161, EC 2.7.7.2). Catalysed by FAD synthetase: 126917407, 126925719.
  5-Methoxy-2-methyl-3-(all-trans-polyprenyl)benzene-1,4-diol => 3-Demethylubiquinol. 5-Methoxy-2-methyl-3-(all-trans-polyprenyl)benzene-1,4-diol + Reduced acceptor + Oxygen <=> 3-Demethylubiquinol + Acceptor + H2O (R12067, EC 1.14.99.60). Catalysed by 3-demethoxyubiquinol 3-hydroxylase: Coq7.
  Cob(II)yrinate a,c diamide => Adenosyl cobyrinate a,c diamide. 2 ATP + 2 Cob(II)yrinate a,c diamide + [Reduced NADPH---hemoprotein reductase] <=> 2 Triphosphate + 2 Adenosyl cobyrinate a,c diamide + [Oxidized NADPH---hemoprotein reductase] (R12184, EC 2.5.1.17). Catalysed by cob(I)alamin adenosyltransferase: 126920492.
  L-Tryptophan => L-Formylkynurenine. L-Tryptophan + Oxygen <=> L-Formylkynurenine (R00678, EC 1.13.11.11). Catalysed by tryptophan 2,3-dioxygenase: vermilion (126918633).
  L-Formylkynurenine => L-Kynurenine. L-Formylkynurenine + H2O <=> Formate + L-Kynurenine (R01959, EC 3.5.1.9). Catalysed by arylformamidase: KFase (126920567).
  L-Kynurenine => 3-Hydroxy-L-kynurenine. L-Kynurenine + Oxygen + NADPH + H+ <=> 3-Hydroxy-L-kynurenine + NADP+ + H2O (R01960, EC 1.14.13.9). Catalysed by kynurenine 3-monooxygenase: cn (126914347).
  Deamino-NAD+ => NAD+. ATP + Deamino-NAD+ + L-Glutamine + H2O <=> AMP + Diphosphate + NAD+ + L-Glutamate (R00257, EC 6.3.5.1). Catalysed by NAD+ synthase (glutamine-hydrolysing): Nadsyn (126921510).
  D-Fructose 6-phosphate => D-Mannose 6-phosphate. D-Mannose 6-phosphate <=> D-Fructose 6-phosphate (R00772, EC 5.3.1.8). Catalysed by mannose-6-phosphate isomerase: Mpi (126926547).
  D-Mannose 6-phosphate <=> D-Mannose 1-phosphate (R01818, EC 5.4.2.8). Catalysed by phosphomannomutase: Pmm2 (126917935).
  D-Mannose 1-phosphate => GDP-mannose. GTP + D-Mannose 1-phosphate <=> Diphosphate + GDP-mannose (R00885, EC 2.7.7.13). Catalysed by mannose-1-phosphate guanylyltransferase: Gmppb (126918112), Gmppa (126923423).
  Glycine => 5-Aminolevulinate. Succinyl-CoA + Glycine <=> 5-Aminolevulinate + CoA + CO2 (R00830, EC 2.3.1.37). Catalysed by 5-aminolevulinate synthase: Alas (126919238).
  Dihydropteroate => Dihydrofolate. ATP + Dihydropteroate + L-Glutamate <=> ADP + Orthophosphate + Dihydrofolate (R02237, EC 6.3.2.17). Catalysed by folylpolyglutamate synthase: Fpgs1 (126916210).
  Dihydrofolate <=> Tetrahydrofolate. Tetrahydrofolate + NAD+ <=> Dihydrofolate + NADH + H+ (R00936, EC 1.5.1.3). Catalysed by dihydrofolate reductase: Dhfr (126922744).
  Dihydrofolate <=> Tetrahydrofolate. Tetrahydrofolate + NADP+ <=> Dihydrofolate + NADPH + H+ (R00939, EC 1.5.1.3). Catalysed by dihydrofolate reductase: Dhfr.
  2-Oxo-3-hydroxy-4-phosphobutanoate <=> O-Phospho-4-hydroxy-L-threonine. O-Phospho-4-hydroxy-L-threonine + 2-Oxoglutarate <=> 2-Oxo-3-hydroxy-4-phosphobutanoate + L-Glutamate (R05085, EC 2.6.1.52). Catalysed by phosphoserine aminotransferase: 126914712.
  Pyridoxine phosphate => Pyridoxal phosphate. Pyridoxine phosphate + Oxygen <=> Hydrogen peroxide + Pyridoxal phosphate (R00278, EC 1.4.3.5). Catalysed by pyridoxamine 5'-phosphate oxidase: 126921039, 126922729.
  Thiamin monophosphate => Thiamine. Thiamin monophosphate + H2O <=> Thiamine + Orthophosphate (R02135, EC 3.1.3.1). Catalysed by alkaline phosphatase: 126918753, 126920909, 126922913.
  Thiamine => Thiamin diphosphate. ATP + Thiamine <=> AMP + Thiamin diphosphate (R00619, EC 2.7.6.2). Catalysed by thiamine pyrophosphokinase: 126928693.
  L-Valine <=> 3-Methyl-2-oxobutanoic acid. L-Valine + 2-Oxoglutarate <=> 3-Methyl-2-oxobutanoic acid + L-Glutamate (R01214, EC 2.6.1.42). Catalysed by branched-chain amino acid aminotransferase: Bcat (126915117).
  3-Aminopropanal => beta-Alanine. 3-Aminopropanal + NAD+ + H2O <=> beta-Alanine + NADH + H+ (R00904, EC 1.2.1.3). Catalysed by aldehyde dehydrogenase (NAD+): Aldh (126925020), 126926608.
  Dihydrolipoylprotein => Enzyme N6-(dihydrolipoyl)lysine. Dihydrolipoylprotein + Lipoyl-carrier protein E2 <=> Glycine cleavage system H + Enzyme N6-(dihydrolipoyl)lysine (R12432, EC 2.3.1.204). Catalysed by lipoyltransferase 1: Lipt1.
  7,8-Dihydroneopterin 3'-triphosphate => 7,8-Dihydroneopterin. 7,8-Dihydroneopterin 3'-triphosphate + 3 H2O <=> 7,8-Dihydroneopterin + 3 Orthophosphate (R04620, EC 3.1.3.1). Catalysed by alkaline phosphatase: 126918753, 126920909, 126922913.
  Phylloquinol => Vitamin K1 epoxide. Gla protein + Vitamin K1 epoxide + H2O <=> Gla protein precursor + Phylloquinol + CO2 + Oxygen (R05144, EC 4.1.1.90). Catalysed by vitamin K-dependent gamma-carboxylase: GC (126921462).
  Vitamin K1 epoxide => Phylloquinone. Phylloquinone + Oxidized dithiothreitol + H2O <=> Vitamin K1 epoxide + Dithiothreitol (R03511, EC 1.17.4.4). Catalysed by vitamin-K-epoxide reductase (warfarin-sensitive): Vkor (126917871).
  Heme => Heme O. Heme + H2O + trans,trans-Farnesyl diphosphate <=> Heme O + Diphosphate (R07411, EC 2.5.1.141). Catalysed by heme o synthase: Cox10 (126921378).
  Heme O => Heme A. Heme O + H2O + 2 Acceptor <=> Heme A + 2 Reduced acceptor (R07412, EC 1.17.99.9). Catalysed by heme a synthase: 126924375.
  GTP => 7,8-Dihydroneopterin 3'-triphosphate. GTP + H2O <=> 7,8-Dihydroneopterin 3'-triphosphate + Formate (R00424, EC 3.5.4.16). Catalysed by GTP cyclohydrolase IA: Pu (126918595).
  7,8-Dihydroneopterin 3'-triphosphate => 6-Pyruvoyltetrahydropterin. 7,8-Dihydroneopterin 3'-triphosphate <=> 6-Pyruvoyltetrahydropterin + Triphosphate (R04286, EC 4.2.3.12). Catalysed by 6-pyruvoyltetrahydropterin/6-carboxytetrahydropterin synthase: purple (126919143).
  6-Pyruvoyltetrahydropterin => Tetrahydrobiopterin. Tetrahydrobiopterin + 2 NADP+ <=> 6-Pyruvoyltetrahydropterin + 2 NADPH + 2 H+ (R08208, EC 1.1.1.153). Catalysed by sepiapterin reductase: Sptr (126921349).
  Menaquinol => 2,3-Epoxymenaquinone. 2,3-Epoxymenaquinone + Gla protein + H2O <=> Menaquinol + Gla protein precursor + CO2 + Oxygen (R09991, EC 4.1.1.90). Catalysed by vitamin K-dependent gamma-carboxylase: GC.
  2,3-Epoxymenaquinone => Menaquinone. 2,3-Epoxymenaquinone + Dithiothreitol <=> Menaquinone + Oxidized dithiothreitol + H2O (R09992, EC 1.17.4.4). Catalysed by vitamin-K-epoxide reductase (warfarin-sensitive): Vkor.
  NAD+ => NADP+. ATP + NAD+ <=> ADP + NADP+ (R00104, EC 2.7.1.23). Catalysed by NAD+ kinase: 126915706, 126919417, 126922925.
  Dihydrofolate <=> Folate. Dihydrofolate + NAD+ <=> Folate + NADH + H+ (R02235, EC 1.5.1.3). Catalysed by dihydrofolate reductase: Dhfr.
  Folate => Tetrahydrofolate. Tetrahydrofolate + 2 NAD+ <=> Folate + 2 NADH + 2 H+ (R00937, EC 1.5.1.3). Catalysed by dihydrofolate reductase: Dhfr.
  Tetrahydrofolate <=> THF-L-glutamate. ATP + Tetrahydrofolate + L-Glutamate <=> ADP + Orthophosphate + THF-L-glutamate (R00942, EC 6.3.2.17). Catalysed by folylpolyglutamate synthase: Fpgs1.
  Folate => Tetrahydrofolate. Tetrahydrofolate + 2 NADP+ <=> Folate + 2 NADPH + 2 H+ (R00940, EC 1.5.1.3). Catalysed by dihydrofolate reductase: Dhfr.
  Dihydrofolate <=> Folate. Dihydrofolate + NADP+ <=> Folate + NADPH + H+ (R02236, EC 1.5.1.3). Catalysed by dihydrofolate reductase: Dhfr.
  Enzyme N6-(dihydrolipoyl)lysine <=> Enzyme N6-(lipoyl)lysine. Enzyme N6-(dihydrolipoyl)lysine + NAD+ <=> Enzyme N6-(lipoyl)lysine + NADH + H+ (R07618, EC 1.8.1.4). Catalysed by dihydrolipoyl dehydrogenase: 126921133.
  Pyridoxal <=> Pyridoxal phosphate. Pyridoxal phosphate + H2O <=> Pyridoxal + Orthophosphate (R00173, EC 3.1.3.74). Catalysed by pyridoxal phosphate phosphatase PHOSPHO2: 126915439.
  Pyridoxal <=> Pyridoxal phosphate. ATP + Pyridoxal <=> ADP + Pyridoxal phosphate (R00174, EC 2.7.1.35). Catalysed by pyridoxine kinase: Pdxk (126923622).
  L-Methionine => S-Adenosyl-L-methionine. Orthophosphate + Diphosphate + S-Adenosyl-L-methionine <=> ATP + L-Methionine + H2O (R00177, EC 2.5.1.6). Catalysed by S-adenosylmethionine synthetase: Sam-S (126929017).
  Nicotinate => Nicotinate D-ribonucleotide. Nicotinate D-ribonucleotide + Diphosphate + ADP + Orthophosphate <=> Nicotinate + 5-Phospho-alpha-D-ribose 1-diphosphate + ATP + H2O + H+ (R01724, EC 6.3.4.21). Catalysed by nicotinate phosphoribosyltransferase: Naprt (126913896).
  Cob(I)alamin => Cobamide coenzyme. ATP + Cob(I)alamin <=> Triphosphate + Cobamide coenzyme (R01492, EC 2.5.1.17). Catalysed by cob(I)alamin adenosyltransferase: 126920492.
  Pyridoxine <=> Pyridoxine phosphate. ATP + Pyridoxine <=> ADP + Pyridoxine phosphate (R01909, EC 2.7.1.35). Catalysed by pyridoxine kinase: Pdxk.
  Pyridoxine <=> Pyridoxine phosphate. Pyridoxine + Orthophosphate <=> Pyridoxine phosphate + H2O (R01911, EC 3.1.3.74). Catalysed by pyridoxal phosphate phosphatase PHOSPHO2: 126915439.
  Retinol <=> Retinal. Retinol + NAD+ <=> Retinal + NADH + H+ (R02124, EC 1.1.1.105). Catalysed by all-trans-retinol dehydrogenase (NAD+): Ldsdh1 (126917149), 126917267, 126917268, firl (126920216).
  3-(4-Hydroxyphenyl)pyruvate => Homogentisate. 3-(4-Hydroxyphenyl)pyruvate + Oxygen <=> Homogentisate + CO2 (R02521, EC 1.13.11.27). Catalysed by 4-hydroxyphenylpyruvate dioxygenase: Hpd (126916560).
  L-Cysteine => [Enzyme]-S-sulfanylcysteine. [Enzyme]-cysteine + L-Cysteine <=> [Enzyme]-S-sulfanylcysteine + L-Alanine (R07460, EC 2.8.1.7). Catalysed by cysteine desulfurase: Nfs1 (126922570).
  Retinol <=> Retinal. Retinol + NADP+ <=> Retinal + NADPH + H+ (R08379, EC 1.1.1.300). Catalysed by retinol dehydrogenase 12: 126918507, 126922415; retinol dehydrogenase 13: 126922258, 126922304, 126922306, 126922307, 126922308.
  7,8-Dihydrobiopterin => Tetrahydrobiopterin. Tetrahydrobiopterin + NADP+ <=> 7,8-Dihydrobiopterin + NADPH + H+ (R11765, EC 1.5.1.3). Catalysed by dihydrofolate reductase: Dhfr.
  THF-polyglutamate <=> THF-polyglutamate. ATP + THF-polyglutamate(n) + L-Glutamate <=> ADP + Orthophosphate + THF-polyglutamate(n+1) (R04241, EC 6.3.2.17). Catalysed by folylpolyglutamate synthase: Fpgs1.
  THF-polyglutamate => Tetrahydrofolate. THF-polyglutamate + (n-1) H2O <=> Tetrahydrofolate + (n-1) L-Glutamate (R04242, EC 3.4.19.9). Catalysed by gamma-glutamyl hydrolase: 126917525.

[Modules complete in this genome]
  Adenine ribonucleotide biosynthesis, IMP => ADP,ATP (M00049)
  Pyrimidine ribonucleotide biosynthesis, UMP => UDP/UTP,CDP/CTP (M00052)
  C1-unit interconversion, eukaryotes (M00141)
  Glutathione biosynthesis, glutamate => glutathione (M00118)
  Coenzyme A biosynthesis, pantothenate => CoA (M00120)
  Tetrahydrobiopterin biosynthesis, GTP => BH4 (M00842)
  Molybdenum cofactor biosynthesis, GTP => molybdenum cofactor (M00880)
